Pathway: DNA replication - Jeongeupia sp. USM3
KEGG pathway jeu03030
Organism: Jeongeupia sp. USM3 (Prokaryotes > Bacteria > Betaproteobacteria > Jeongeupia)
Projected from a reference pathway through KEGG orthologs, so not all of it need apply to this organism.
Only part of this genome's gene assignments is listed here.
Class: Genetic Information Processing > Replication and repair

## Genes
* BJP62_01790: DNA ligase (NAD(+)) LigA [K01972; EC 6.5.1.2]
* BJP62_02235: replicative DNA helicase [K02314; EC 5.6.2.3]
* BJP62_06910: DNA primase [K02316; EC 2.7.7.101]
* BJP62_10640: DNA polymerase I [K02335; EC 2.7.7.7]
* BJP62_01090: DNA polymerase III subunit alpha [K02337; EC 2.7.7.7]
* BJP62_11015: DNA polymerase III subunit beta [K02338; EC 2.7.7.7]
* BJP62_08745: hypothetical protein [K02339; EC 2.7.7.7]
* BJP62_09530: DNA polymerase III subunit delta [K02340; EC 2.7.7.7]
* BJP62_05760: DNA polymerase III subunit delta' [K02341; EC 2.7.7.7]
* BJP62_07705: DNA polymerase III subunit epsilon [K02342; EC 2.7.7.7]
* BJP62_07905: hypothetical protein [K02342; EC 2.7.7.7]
* BJP62_15220: DNA polymerase III subunit epsilon [K02342; EC 2.7.7.7]
* BJP62_16355: DNA polymerase III, subunit gamma and tau [K02343; EC 2.7.7.7]
* BJP62_07775: single-stranded DNA-binding protein [K03111]
* BJP62_07710: ribonuclease HI [K03469; EC 3.1.26.4]
* BJP62_02780: ribonuclease HII [K03470; EC 3.1.26.4]
